Pathway: Metabolic pathways - Janthinobacterium svalbardensis (part 1 of 8)
KEGG pathway jsv01100
Organism: Janthinobacterium svalbardensis (Prokaryotes > Bacteria > Betaproteobacteria > Janthinobacterium)
Projected from a reference pathway through KEGG orthologs, so not all of it need apply to this organism.
Class: Pathway map

[Fatty acid biosynthesis, elongation (module M00083, complete in this genome)]
(1) Acetyl-[acyl-carrier protein] + Malonyl-[acyl-carrier protein] <=> Acetoacetyl-[acp]. Acetyl-[acyl-carrier protein] + Malonyl-[acyl-carrier protein] <=> Acetoacetyl-[acp] + CO2 + Acyl-carrier protein (R04355, EC 2.3.1.179). Catalysed by 3-oxoacyl-[acyl-carrier-protein] synthase II: fabF (CNX70_20100).
(2) Acetoacetyl-[acp] <=> (3R)-3-Hydroxybutanoyl-[acyl-carrier protein]. (3R)-3-Hydroxybutanoyl-[acyl-carrier protein] + NADP+ <=> Acetoacetyl-[acp] + NADPH + H+ (R04533, EC 1.1.1.100). Catalysed by 3-oxoacyl-[acyl-carrier protein] reductase: CNX70_17090, fabG (CNX70_20110).
(3) (3R)-3-Hydroxybutanoyl-[acyl-carrier protein] <=> But-2-enoyl-[acyl-carrier protein]. (3R)-3-Hydroxybutanoyl-[acyl-carrier protein] <=> But-2-enoyl-[acyl-carrier protein] + H2O (R04428, EC 4.2.1.59). Catalysed by 3-hydroxyacyl-[acyl-carrier-protein] dehydratase: fabZ (CNX70_13600).
(4) But-2-enoyl-[acyl-carrier protein] <=> Butyryl-[acp]. Butyryl-[acp] + NAD+ <=> But-2-enoyl-[acyl-carrier protein] + NADH + H+ (R04429, EC 1.3.1.9). Catalysed by enoyl-[acyl-carrier protein] reductase I: CNX70_20190, CNX70_25810. Alternatively: Butyryl-[acp] + NADP+ <=> But-2-enoyl-[acyl-carrier protein] + NADPH + H+ (R04430, EC 1.3.1.10). Catalysed by enoyl-[acyl-carrier protein] reductase I: CNX70_20190, CNX70_25810.
(5) Butyryl-[acp] + Malonyl-[acyl-carrier protein] <=> 3-Oxohexanoyl-[acp]. Butyryl-[acp] + Malonyl-[acyl-carrier protein] <=> 3-Oxohexanoyl-[acp] + CO2 + Acyl-carrier protein (R04952, EC 2.3.1.179). Catalysed by 3-oxoacyl-[acyl-carrier-protein] synthase II: fabF.
(6) 3-Oxohexanoyl-[acp] <=> (3R)-3-Hydroxyhexanoyl-[acyl-carrier protein]. (3R)-3-Hydroxyhexanoyl-[acyl-carrier protein] + NADP+ <=> 3-Oxohexanoyl-[acp] + NADPH + H+ (R04953, EC 1.1.1.100). Catalysed by 3-oxoacyl-[acyl-carrier protein] reductase: CNX70_17090, fabG.
(7) (3R)-3-Hydroxyhexanoyl-[acyl-carrier protein] <=> trans-Hex-2-enoyl-[acp]. (3R)-3-Hydroxyhexanoyl-[acyl-carrier protein] <=> trans-Hex-2-enoyl-[acp] + H2O (R04954, EC 4.2.1.59). Catalysed by 3-hydroxyacyl-[acyl-carrier-protein] dehydratase: fabZ.
(8) trans-Hex-2-enoyl-[acp] <=> Hexanoyl-[acp]. Hexanoyl-[acp] + NAD+ <=> trans-Hex-2-enoyl-[acp] + NADH + H+ (R04955, EC 1.3.1.9). Catalysed by enoyl-[acyl-carrier protein] reductase I: CNX70_20190, CNX70_25810. Alternatively: Hexanoyl-[acp] + NADP+ <=> trans-Hex-2-enoyl-[acp] + NADPH + H+ (R04956, EC 1.3.1.10). Catalysed by enoyl-[acyl-carrier protein] reductase I: CNX70_20190, CNX70_25810.
(9) Hexanoyl-[acp] + Malonyl-[acyl-carrier protein] <=> 3-Oxooctanoyl-[acp]. Hexanoyl-[acp] + Malonyl-[acyl-carrier protein] <=> 3-Oxooctanoyl-[acp] + CO2 + Acyl-carrier protein (R04957, EC 2.3.1.179). Catalysed by 3-oxoacyl-[acyl-carrier-protein] synthase II: fabF.
(10) 3-Oxooctanoyl-[acp] <=> (3R)-3-Hydroxyoctanoyl-[acyl-carrier protein]. (3R)-3-Hydroxyoctanoyl-[acyl-carrier protein] + NADP+ <=> 3-Oxooctanoyl-[acp] + NADPH + H+ (R04536, EC 1.1.1.100). Catalysed by 3-oxoacyl-[acyl-carrier protein] reductase: CNX70_17090, fabG.
(11) (3R)-3-Hydroxyoctanoyl-[acyl-carrier protein] <=> trans-Oct-2-enoyl-[acp]. (3R)-3-Hydroxyoctanoyl-[acyl-carrier protein] <=> trans-Oct-2-enoyl-[acp] + H2O (R04537, EC 4.2.1.59). Catalysed by 3-hydroxyacyl-[acyl-carrier-protein] dehydratase: fabZ.
(12) trans-Oct-2-enoyl-[acp] <=> Octanoyl-[acp]. Octanoyl-[acp] + NAD+ <=> trans-Oct-2-enoyl-[acp] + NADH + H+ (R04958, EC 1.3.1.9). Catalysed by enoyl-[acyl-carrier protein] reductase I: CNX70_20190, CNX70_25810. Alternatively: Octanoyl-[acp] + NADP+ <=> trans-Oct-2-enoyl-[acp] + NADPH + H+ (R04959, EC 1.3.1.10). Catalysed by enoyl-[acyl-carrier protein] reductase I: CNX70_20190, CNX70_25810.
(13) Octanoyl-[acp] + Malonyl-[acyl-carrier protein] <=> 3-Oxodecanoyl-[acp]. Octanoyl-[acp] + Malonyl-[acyl-carrier protein] <=> 3-Oxodecanoyl-[acp] + CO2 + Acyl-carrier protein (R04960, EC 2.3.1.179). Catalysed by 3-oxoacyl-[acyl-carrier-protein] synthase II: fabF.
(14) 3-Oxodecanoyl-[acp] <=> (3R)-3-Hydroxydecanoyl-[acyl-carrier protein]. (3R)-3-Hydroxydecanoyl-[acyl-carrier protein] + NADP+ <=> 3-Oxodecanoyl-[acp] + NADPH (R04534, EC 1.1.1.100). Catalysed by 3-oxoacyl-[acyl-carrier protein] reductase: CNX70_17090, fabG.
(15) (3R)-3-Hydroxydecanoyl-[acyl-carrier protein] <=> trans-Dec-2-enoyl-[acp]. (3R)-3-Hydroxydecanoyl-[acyl-carrier protein] <=> trans-Dec-2-enoyl-[acp] + H2O (R04535, EC 4.2.1.59). Catalysed by 3-hydroxyacyl-[acyl-carrier-protein] dehydratase: fabZ.
(16) trans-Dec-2-enoyl-[acp] <=> Decanoyl-[acp]. Decanoyl-[acp] + NAD+ <=> trans-Dec-2-enoyl-[acp] + NADH + H+ (R04961, EC 1.3.1.9). Catalysed by enoyl-[acyl-carrier protein] reductase I: CNX70_20190, CNX70_25810. Alternatively: Decanoyl-[acp] + NADP+ <=> trans-Dec-2-enoyl-[acp] + NADPH + H+ (R04962, EC 1.3.1.10). Catalysed by enoyl-[acyl-carrier protein] reductase I: CNX70_20190, CNX70_25810.
(17) Decanoyl-[acp] + Malonyl-[acyl-carrier protein] <=> 3-Oxododecanoyl-[acp]. Decanoyl-[acp] + Malonyl-[acyl-carrier protein] <=> 3-Oxododecanoyl-[acp] + CO2 + Acyl-carrier protein (R04963, EC 2.3.1.179). Catalysed by 3-oxoacyl-[acyl-carrier-protein] synthase II: fabF.
(18) 3-Oxododecanoyl-[acp] <=> (3R)-3-Hydroxydodecanoyl-[acyl-carrier protein]. (3R)-3-Hydroxydodecanoyl-[acyl-carrier protein] + NADP+ <=> 3-Oxododecanoyl-[acp] + NADPH + H+ (R04964, EC 1.1.1.100). Catalysed by 3-oxoacyl-[acyl-carrier protein] reductase: CNX70_17090, fabG.
(19) (3R)-3-Hydroxydodecanoyl-[acyl-carrier protein] <=> trans-Dodec-2-enoyl-[acp]. (3R)-3-Hydroxydodecanoyl-[acyl-carrier protein] <=> trans-Dodec-2-enoyl-[acp] + H2O (R04965, EC 4.2.1.59). Catalysed by 3-hydroxyacyl-[acyl-carrier-protein] dehydratase: fabZ.
(20) trans-Dodec-2-enoyl-[acp] <=> Dodecanoyl-[acyl-carrier protein]. Dodecanoyl-[acyl-carrier protein] + NAD+ <=> trans-Dodec-2-enoyl-[acp] + NADH + H+ (R04724, EC 1.3.1.9). Catalysed by enoyl-[acyl-carrier protein] reductase I: CNX70_20190, CNX70_25810. Alternatively: Dodecanoyl-[acyl-carrier protein] + NADP+ <=> trans-Dodec-2-enoyl-[acp] + NADPH + H+ (R04725, EC 1.3.1.10). Catalysed by enoyl-[acyl-carrier protein] reductase I: CNX70_20190, CNX70_25810.
(21) Dodecanoyl-[acyl-carrier protein] + Malonyl-[acyl-carrier protein] <=> 3-Oxotetradecanoyl-[acp]. Dodecanoyl-[acyl-carrier protein] + Malonyl-[acyl-carrier protein] <=> 3-Oxotetradecanoyl-[acp] + CO2 + Acyl-carrier protein (R04726, EC 2.3.1.179). Catalysed by 3-oxoacyl-[acyl-carrier-protein] synthase II: fabF.
(22) 3-Oxotetradecanoyl-[acp] <=> (3R)-3-Hydroxytetradecanoyl-[acyl-carrier protein]. (3R)-3-Hydroxytetradecanoyl-[acyl-carrier protein] + NADP+ <=> 3-Oxotetradecanoyl-[acp] + NADPH + H+ (R04566, EC 1.1.1.100). Catalysed by 3-oxoacyl-[acyl-carrier protein] reductase: CNX70_17090, fabG.
(23) (3R)-3-Hydroxytetradecanoyl-[acyl-carrier protein] <=> trans-Tetradec-2-enoyl-[acp]. (3R)-3-Hydroxytetradecanoyl-[acyl-carrier protein] <=> trans-Tetradec-2-enoyl-[acp] + H2O (R04568, EC 4.2.1.59). Catalysed by 3-hydroxyacyl-[acyl-carrier-protein] dehydratase: fabZ.
(24) trans-Tetradec-2-enoyl-[acp] <=> Tetradecanoyl-[acp]. Tetradecanoyl-[acp] + NAD+ <=> trans-Tetradec-2-enoyl-[acp] + NADH + H+ (R04966, EC 1.3.1.9). Catalysed by enoyl-[acyl-carrier protein] reductase I: CNX70_20190, CNX70_25810. Alternatively: Tetradecanoyl-[acp] + NADP+ <=> trans-Tetradec-2-enoyl-[acp] + NADPH + H+ (R04967, EC 1.3.1.10). Catalysed by enoyl-[acyl-carrier protein] reductase I: CNX70_20190, CNX70_25810.
(25) Tetradecanoyl-[acp] + Malonyl-[acyl-carrier protein] <=> 3-Oxohexadecanoyl-[acp]. Tetradecanoyl-[acp] + Malonyl-[acyl-carrier protein] <=> 3-Oxohexadecanoyl-[acp] + CO2 + Acyl-carrier protein (R04968, EC 2.3.1.179). Catalysed by 3-oxoacyl-[acyl-carrier-protein] synthase II: fabF.
(26) 3-Oxohexadecanoyl-[acp] <=> (3R)-3-Hydroxypalmitoyl-[acyl-carrier protein]. (3R)-3-Hydroxypalmitoyl-[acyl-carrier protein] + NADP+ <=> 3-Oxohexadecanoyl-[acp] + NADPH + H+ (R04543, EC 1.1.1.100). Catalysed by 3-oxoacyl-[acyl-carrier protein] reductase: CNX70_17090, fabG.
(27) (3R)-3-Hydroxypalmitoyl-[acyl-carrier protein] <=> trans-Hexadec-2-enoyl-[acp]. (3R)-3-Hydroxypalmitoyl-[acyl-carrier protein] <=> trans-Hexadec-2-enoyl-[acp] + H2O (R04544, EC 4.2.1.59). Catalysed by 3-hydroxyacyl-[acyl-carrier-protein] dehydratase: fabZ.
(28) trans-Hexadec-2-enoyl-[acp] <=> Hexadecanoyl-[acp]. Hexadecanoyl-[acp] + NAD+ <=> trans-Hexadec-2-enoyl-[acp] + NADH + H+ (R04969, EC 1.3.1.9). Catalysed by enoyl-[acyl-carrier protein] reductase I: CNX70_20190, CNX70_25810. Alternatively: Hexadecanoyl-[acp] + NADP+ <=> trans-Hexadec-2-enoyl-[acp] + NADPH + H+ (R04970, EC 1.3.1.10). Catalysed by enoyl-[acyl-carrier protein] reductase I: CNX70_20190, CNX70_25810.

[Citrate cycle (TCA cycle, Krebs cycle) (module M00009, complete in this genome)]
(1) Acetyl-CoA + Oxaloacetate <=> Citrate. Citrate + CoA <=> Acetyl-CoA + H2O + Oxaloacetate (R00351, EC 2.3.3.1, 2.3.3.5). Catalysed by citrate synthase: CNX70_15405, gltA (CNX70_21575); 2-methylcitrate synthase: CNX70_18825.
(2) Citrate <=> Isocitrate. Citrate <=> cis-Aconitate + H2O (R01325, EC 4.2.1.3). Catalysed by aconitate hydratase: acnA (CNX70_21625). Then: Isocitrate <=> cis-Aconitate + H2O (R01900, EC 4.2.1.3). Catalysed by aconitate hydratase: acnA. Alternatively: Citrate <=> Isocitrate (R01324, EC 4.2.1.3). Catalysed by aconitate hydratase: acnA.
(3) Isocitrate <=> 2-Oxoglutarate. Isocitrate + NADP+ <=> Oxalosuccinate + NADPH + H+ (R01899, EC 1.1.1.42). Catalysed by isocitrate dehydrogenase: CNX70_08735, CNX70_17380. Then: Oxalosuccinate <=> 2-Oxoglutarate + CO2 (R00268, EC 1.1.1.42). Catalysed by isocitrate dehydrogenase: CNX70_08735, CNX70_17380. Alternatively: Isocitrate + NADP+ <=> 2-Oxoglutarate + CO2 + NADPH + H+ (R00267, EC 1.1.1.42). Catalysed by isocitrate dehydrogenase: CNX70_08735, CNX70_17380.
(4) 2-Oxoglutarate + Enzyme N6-(lipoyl)lysine => [Dihydrolipoyllysine-residue succinyltransferase] S-succinyldihydrolipoyllysine. 2-Oxoglutarate + Thiamin diphosphate <=> 3-Carboxy-1-hydroxypropyl-ThPP + CO2 (R00621, EC 1.2.4.2). Catalysed by 2-oxoglutarate dehydrogenase E1 component: CNX70_21550. Then: 3-Carboxy-1-hydroxypropyl-ThPP + Enzyme N6-(lipoyl)lysine <=> [Dihydrolipoyllysine-residue succinyltransferase] S-succinyldihydrolipoyllysine + Thiamin diphosphate (R03316, EC 1.2.4.2). Catalysed by 2-oxoglutarate dehydrogenase E1 component: CNX70_21550. Alternatively: 2-Oxoglutarate + Enzyme N6-(lipoyl)lysine <=> [Dihydrolipoyllysine-residue succinyltransferase] S-succinyldihydrolipoyllysine + CO2 (R01700, EC 1.2.4.2). Catalysed by 2-oxoglutarate dehydrogenase E1 component: CNX70_21550.
(5) [Dihydrolipoyllysine-residue succinyltransferase] S-succinyldihydrolipoyllysine => Succinyl-CoA + Enzyme N6-(dihydrolipoyl)lysine. Succinyl-CoA + Enzyme N6-(dihydrolipoyl)lysine <=> CoA + [Dihydrolipoyllysine-residue succinyltransferase] S-succinyldihydrolipoyllysine (R02570, EC 2.3.1.61). Catalysed by 2-oxoglutarate dehydrogenase E2 component (dihydrolipoamide succinyltransferase): CNX70_21545.
(6) Enzyme N6-(dihydrolipoyl)lysine <=> Enzyme N6-(lipoyl)lysine. Enzyme N6-(dihydrolipoyl)lysine + NAD+ <=> Enzyme N6-(lipoyl)lysine + NADH + H+ (R07618, EC 1.8.1.4). Catalysed by dihydrolipoyl dehydrogenase: CNX70_00495, lpdA (CNX70_21535), lpdA (CNX70_24005).
(7) Succinyl-CoA <=> Succinate. ATP + Succinate + CoA <=> ADP + Orthophosphate + Succinyl-CoA (R00405, EC 6.2.1.5). Catalysed by succinyl-CoA synthetase alpha subunit: CNX70_26540; succinyl-CoA synthetase beta subunit: CNX70_26545. Alternatively: Succinyl-CoA + Acetate <=> Acetyl-CoA + Succinate (R10343, EC 2.8.3.18). Catalysed by succinyl-CoA:acetate CoA-transferase: CNX70_21650.
(8) Succinate <=> Fumarate. Quinone + Succinate <=> Hydroquinone + Fumarate (R02164, EC 1.3.5.1). Catalysed by succinate dehydrogenase flavoprotein subunit: CNX70_21590; succinate dehydrogenase iron-sulfur subunit: sdhB (CNX70_21585); succinate dehydrogenase cytochrome b subunit: sdhC (CNX70_21600); succinate dehydrogenase membrane anchor subunit: sdhD (CNX70_21595).
(9) Fumarate <=> (S)-Malate. (S)-Malate <=> Fumarate + H2O (R01082, EC 4.2.1.2). Catalysed by fumarate hydratase, class I: CNX70_06955; fumarate hydratase, class II: fumC (CNX70_07625).
(10) (S)-Malate <=> Oxaloacetate. (S)-Malate + NAD+ <=> Oxaloacetate + NADH + H+ (R00342, EC 1.1.1.37). Catalysed by malate dehydrogenase: CNX70_21610. Alternatively: (S)-Malate + Quinone <=> Oxaloacetate + Hydroquinone (R00361, EC 1.1.5.4). Catalysed by malate dehydrogenase (quinone): mqo (CNX70_25600).

[Tetrahydrofolate biosynthesis, GTP => THF (module M00126, complete in this genome)]
(1) GTP <=> Formamidopyrimidine nucleoside triphosphate. GTP + H2O <=> Formamidopyrimidine nucleoside triphosphate (R00428, EC 3.5.4.16). Catalysed by GTP cyclohydrolase IA: folE (CNX70_00195); GTP cyclohydrolase IB: CNX70_17245.
(2) Formamidopyrimidine nucleoside triphosphate <=> 2,5-Diaminopyrimidine nucleoside triphosphate. Formamidopyrimidine nucleoside triphosphate + H2O <=> 2,5-Diaminopyrimidine nucleoside triphosphate + Formate (R05046, EC 3.5.4.16). Catalysed by GTP cyclohydrolase IA: folE; GTP cyclohydrolase IB: CNX70_17245.
(3) 2,5-Diaminopyrimidine nucleoside triphosphate <=> 2,5-Diamino-6-(5'-triphosphoryl-3',4'-trihydroxy-2'-oxopentyl)-amino-4-oxopyrimidine (R05048, EC 3.5.4.16). Catalysed by GTP cyclohydrolase IA: folE; GTP cyclohydrolase IB: CNX70_17245.
(4) 2,5-Diamino-6-(5'-triphosphoryl-3',4'-trihydroxy-2'-oxopentyl)-amino-4-oxopyrimidine <=> 7,8-Dihydroneopterin 3'-triphosphate. 7,8-Dihydroneopterin 3'-triphosphate + H2O <=> 2,5-Diamino-6-(5'-triphosphoryl-3',4'-trihydroxy-2'-oxopentyl)-amino-4-oxopyrimidine (R04639, EC 3.5.4.16). Catalysed by GTP cyclohydrolase IA: folE; GTP cyclohydrolase IB: CNX70_17245.
(5) 7,8-Dihydroneopterin 3'-triphosphate <=> Dihydroneopterin phosphate. 7,8-Dihydroneopterin 3'-triphosphate + H2O <=> Dihydroneopterin phosphate + Diphosphate (R04638, EC 3.6.1.67). Catalysed by dihydroneopterin triphosphate diphosphatase: CNX70_03790.
(6) Dihydroneopterin phosphate <=> 7,8-Dihydroneopterin. Reaction R04621. No gene is listed for this step.
- Alternative to steps 5-6: 7,8-Dihydroneopterin 3'-triphosphate <=> 7,8-Dihydroneopterin. 7,8-Dihydroneopterin 3'-triphosphate + 3 H2O <=> 7,8-Dihydroneopterin + 3 Orthophosphate (R04620, EC 3.1.3.1). Catalysed by alkaline phosphatase: CNX70_04930, CNX70_04935; alkaline phosphatase D: CNX70_24445, CNX70_27640.
(7) 7,8-Dihydroneopterin <=> 6-(Hydroxymethyl)-7,8-dihydropterin. 7,8-Dihydroneopterin <=> Glycolaldehyde + 6-(Hydroxymethyl)-7,8-dihydropterin (R03504, EC 4.1.2.25). Catalysed by 7,8-dihydroneopterin aldolase/epimerase/oxygenase: CNX70_02950.
(8) 6-(Hydroxymethyl)-7,8-dihydropterin <=> 6-Hydroxymethyl-7,8-dihydropterin diphosphate. ATP + 6-(Hydroxymethyl)-7,8-dihydropterin <=> AMP + 6-Hydroxymethyl-7,8-dihydropterin diphosphate (R03503, EC 2.7.6.3). Catalysed by 2-amino-4-hydroxy-6-hydroxymethyldihydropteridine diphosphokinase: folK (CNX70_26635).
(9) From the product of step 7: 6-(Hydroxymethyl)-7,8-dihydropterin <=> Dihydropteroate. 6-(Hydroxymethyl)-7,8-dihydropterin + 4-Aminobenzoate <=> Dihydropteroate + H2O (R03066, EC 2.5.1.15). Catalysed by dihydropteroate synthase: folP (CNX70_12475).
(10) From the product of step 8: 6-Hydroxymethyl-7,8-dihydropterin diphosphate <=> Dihydropteroate. 6-Hydroxymethyl-7,8-dihydropterin diphosphate + 4-Aminobenzoate <=> Diphosphate + Dihydropteroate (R03067, EC 2.5.1.15). Catalysed by dihydropteroate synthase: folP.
(11) Dihydropteroate <=> Dihydrofolate. ATP + Dihydropteroate + L-Glutamate <=> ADP + Orthophosphate + Dihydrofolate (R02237, EC 6.3.2.12, 6.3.2.17). Catalysed by dihydrofolate synthase / folylpolyglutamate synthase: CNX70_22335.
(12) Dihydrofolate <=> Tetrahydrofolate. Tetrahydrofolate + NAD+ <=> Dihydrofolate + NADH + H+ (R00936, EC 1.5.1.3). Catalysed by dihydrofolate reductase: CNX70_17590. Alternatively: Tetrahydrofolate + NADP+ <=> Dihydrofolate + NADPH + H+ (R00939, EC 1.5.1.3). Catalysed by dihydrofolate reductase: CNX70_17590.

[De novo purine biosynthesis, PRPP + glutamine => IMP (module M00048, complete in this genome)]
(1) 5-Phospho-alpha-D-ribose 1-diphosphate + L-Glutamine <=> 5-Phosphoribosylamine. 5-Phosphoribosylamine + Diphosphate + L-Glutamate <=> L-Glutamine + 5-Phospho-alpha-D-ribose 1-diphosphate + H2O (R01072, EC 2.4.2.14). Catalysed by amidophosphoribosyltransferase: CNX70_22320.
(2) 5-Phosphoribosylamine <=> 5'-Phosphoribosylglycinamide. ATP + 5-Phosphoribosylamine + Glycine <=> ADP + Orthophosphate + 5'-Phosphoribosylglycinamide (R04144, EC 6.3.4.13). Catalysed by phosphoribosylamine---glycine ligase: CNX70_24455.
(3) 5'-Phosphoribosylglycinamide <=> 5'-Phosphoribosyl-N-formylglycinamide. 10-Formyltetrahydrofolate + 5'-Phosphoribosylglycinamide <=> Tetrahydrofolate + 5'-Phosphoribosyl-N-formylglycinamide (R04325, EC 2.1.2.2). Catalysed by phosphoribosylglycinamide formyltransferase 1: CNX70_23900. Alternatively: Formate + ATP + 5'-Phosphoribosylglycinamide <=> ADP + Orthophosphate + 5'-Phosphoribosyl-N-formylglycinamide (R06974, EC 6.3.1.21). Catalysed by phosphoribosylglycinamide formyltransferase 2: CNX70_15080.
(4) 5'-Phosphoribosyl-N-formylglycinamide <=> 2-(Formamido)-N1-(5'-phosphoribosyl)acetamidine. ATP + 5'-Phosphoribosyl-N-formylglycinamide + L-Glutamine + H2O <=> ADP + Orthophosphate + 2-(Formamido)-N1-(5'-phosphoribosyl)acetamidine + L-Glutamate (R04463, EC 6.3.5.3). Catalysed by phosphoribosylformylglycinamidine synthase: CNX70_14890.
(5) 2-(Formamido)-N1-(5'-phosphoribosyl)acetamidine <=> Aminoimidazole ribotide. ATP + 2-(Formamido)-N1-(5'-phosphoribosyl)acetamidine <=> ADP + Orthophosphate + Aminoimidazole ribotide (R04208, EC 6.3.3.1). Catalysed by phosphoribosylformylglycinamidine cyclo-ligase: CNX70_26610.
(6) Aminoimidazole ribotide <=> 5-Carboxyamino-1-(5-phospho-D-ribosyl)imidazole. ATP + Aminoimidazole ribotide + HCO3- <=> ADP + Orthophosphate + 5-Carboxyamino-1-(5-phospho-D-ribosyl)imidazole (R07404, EC 6.3.4.18). Catalysed by 5-(carboxyamino)imidazole ribonucleotide synthase: CNX70_26455.
(7) 5-Carboxyamino-1-(5-phospho-D-ribosyl)imidazole <=> 1-(5-Phospho-D-ribosyl)-5-amino-4-imidazolecarboxylate (R07405, EC 5.4.99.18). Catalysed by 5-(carboxyamino)imidazole ribonucleotide mutase: purE (CNX70_26460).
(8) 1-(5-Phospho-D-ribosyl)-5-amino-4-imidazolecarboxylate <=> 1-(5'-Phosphoribosyl)-5-amino-4-(N-succinocarboxamide)-imidazole. ATP + 1-(5-Phospho-D-ribosyl)-5-amino-4-imidazolecarboxylate + L-Aspartate <=> ADP + Orthophosphate + 1-(5'-Phosphoribosyl)-5-amino-4-(N-succinocarboxamide)-imidazole (R04591, EC 6.3.2.6). Catalysed by phosphoribosylaminoimidazole-succinocarboxamide synthase: CNX70_26465.
(9) 1-(5'-Phosphoribosyl)-5-amino-4-(N-succinocarboxamide)-imidazole <=> 1-(5'-Phosphoribosyl)-5-amino-4-imidazolecarboxamide. 1-(5'-Phosphoribosyl)-5-amino-4-(N-succinocarboxamide)-imidazole <=> Fumarate + 1-(5'-Phosphoribosyl)-5-amino-4-imidazolecarboxamide (R04559, EC 4.3.2.2). Catalysed by adenylosuccinate lyase: CNX70_27380.
(10) 1-(5'-Phosphoribosyl)-5-amino-4-imidazolecarboxamide <=> 1-(5'-Phosphoribosyl)-5-formamido-4-imidazolecarboxamide. 10-Formyltetrahydrofolate + 1-(5'-Phosphoribosyl)-5-amino-4-imidazolecarboxamide <=> Tetrahydrofolate + 1-(5'-Phosphoribosyl)-5-formamido-4-imidazolecarboxamide (R04560, EC 2.1.2.3). Catalysed by phosphoribosylaminoimidazolecarboxamide formyltransferase / IMP cyclohydrolase: purH (CNX70_05060).
(11) 1-(5'-Phosphoribosyl)-5-formamido-4-imidazolecarboxamide <=> IMP. IMP + H2O <=> 1-(5'-Phosphoribosyl)-5-formamido-4-imidazolecarboxamide (R01127, EC 3.5.4.10). Catalysed by phosphoribosylaminoimidazolecarboxamide formyltransferase / IMP cyclohydrolase: purH.

[Valine/isoleucine biosynthesis, pyruvate => valine / 2-oxobutanoate => isoleucine (module M00019, complete in this genome)]
(1) Pyruvate <=> (S)-2-Acetolactate. (S)-2-Acetolactate + CO2 <=> 2 Pyruvate (R00226, EC 2.2.1.6). Catalysed by acetolactate synthase I/II/III large subunit: ilvB (CNX70_04255), CNX70_05620, ilvB (CNX70_20975); acetolactate synthase I/III small subunit: CNX70_20970.
(2) (S)-2-Acetolactate <=> 3-Hydroxy-3-methyl-2-oxobutanoic acid (R05071, EC 1.1.1.86). Catalysed by ketol-acid reductoisomerase: CNX70_20965.
(3) 3-Hydroxy-3-methyl-2-oxobutanoic acid => (R)-2,3-Dihydroxy-3-methylbutanoate. (R)-2,3-Dihydroxy-3-methylbutanoate + NADP+ <=> 3-Hydroxy-3-methyl-2-oxobutanoic acid + NADPH + H+ (R04440, EC 1.1.1.86). Catalysed by ketol-acid reductoisomerase: CNX70_20965.
- Alternative to steps 2-3: (S)-2-Acetolactate => (R)-2,3-Dihydroxy-3-methylbutanoate. (R)-2,3-Dihydroxy-3-methylbutanoate + NADP+ <=> (S)-2-Acetolactate + NADPH + H+ (R04439, EC 1.1.1.86). Catalysed by ketol-acid reductoisomerase: CNX70_20965.
(4) (R)-2,3-Dihydroxy-3-methylbutanoate <=> 3-Methyl-2-oxobutanoic acid. (R)-2,3-Dihydroxy-3-methylbutanoate <=> 3-Methyl-2-oxobutanoic acid + H2O (R04441, EC 4.2.1.9). Catalysed by dihydroxy-acid dehydratase: CNX70_24060.
(5) 3-Methyl-2-oxobutanoic acid <=> L-Valine. L-Valine + 2-Oxoglutarate <=> 3-Methyl-2-oxobutanoic acid + L-Glutamate (R01214, EC 2.6.1.42). Catalysed by branched-chain amino acid aminotransferase: CNX70_12585.
(6) New starting compound: 2-Oxobutanoate <=> (S)-2-Aceto-2-hydroxybutanoate. Pyruvate + 2-Oxobutanoate <=> (S)-2-Aceto-2-hydroxybutanoate + CO2 (R08648, EC 2.2.1.6). Catalysed by acetolactate synthase I/II/III large subunit: ilvB, CNX70_05620; acetolactate synthase I/III small subunit: CNX70_20970.
(7) (S)-2-Aceto-2-hydroxybutanoate <=> (R)-3-Hydroxy-3-methyl-2-oxopentanoate (R05069, EC 1.1.1.86). Catalysed by ketol-acid reductoisomerase: CNX70_20965.
(8) (R)-3-Hydroxy-3-methyl-2-oxopentanoate => (R)-2,3-Dihydroxy-3-methylpentanoate. (R)-2,3-Dihydroxy-3-methylpentanoate + NADP+ <=> (R)-3-Hydroxy-3-methyl-2-oxopentanoate + NADPH + H+ (R05068, EC 1.1.1.86). Catalysed by ketol-acid reductoisomerase: CNX70_20965.
(9) (R)-2,3-Dihydroxy-3-methylpentanoate <=> (S)-3-Methyl-2-oxopentanoic acid. (R)-2,3-Dihydroxy-3-methylpentanoate <=> (S)-3-Methyl-2-oxopentanoic acid + H2O (R05070, EC 4.2.1.9). Catalysed by dihydroxy-acid dehydratase: CNX70_24060.
(10) (S)-3-Methyl-2-oxopentanoic acid <=> L-Isoleucine. L-Isoleucine + 2-Oxoglutarate <=> (S)-3-Methyl-2-oxopentanoic acid + L-Glutamate (R02199, EC 2.6.1.42). Catalysed by branched-chain amino acid aminotransferase: CNX70_12585.

[Heme biosynthesis, plants and bacteria, glutamate => heme (module M00121, complete in this genome)]
(1) L-Glutamate <=> L-Glutamyl-tRNA(Glu). tRNA(Glu) + L-Glutamate + ATP <=> L-Glutamyl-tRNA(Glu) + Diphosphate + AMP (R05578, EC 6.1.1.17). Catalysed by glutamyl-tRNA synthetase: CNX70_11115.
(2) L-Glutamyl-tRNA(Glu) <=> (S)-4-Amino-5-oxopentanoate. L-Glutamyl-tRNA(Glu) + NADPH + H+ <=> (S)-4-Amino-5-oxopentanoate + tRNA(Glu) + NADP+ (R04109, EC 1.2.1.70). Catalysed by glutamyl-tRNA reductase: CNX70_02085.
(3) (S)-4-Amino-5-oxopentanoate <=> 5-Aminolevulinate. 5-Aminolevulinate <=> (S)-4-Amino-5-oxopentanoate (R02272, EC 5.4.3.8). Catalysed by glutamate-1-semialdehyde 2,1-aminomutase: hemL (CNX70_25375).
(4) 5-Aminolevulinate <=> Porphobilinogen. 2 5-Aminolevulinate <=> Porphobilinogen + 2 H2O (R00036, EC 4.2.1.24). Catalysed by porphobilinogen synthase: CNX70_16890.
(5) Porphobilinogen <=> Hydroxymethylbilane. 4 Porphobilinogen + H2O <=> Hydroxymethylbilane + 4 Ammonia (R00084, EC 2.5.1.61). Catalysed by hydroxymethylbilane synthase: CNX70_10525.
(6) Hydroxymethylbilane <=> Uroporphyrinogen III. Hydroxymethylbilane <=> Uroporphyrinogen III + H2O (R03165, EC 4.2.1.75). Catalysed by uroporphyrinogen-III synthase: CNX70_10530.
(7) Uroporphyrinogen III <=> Coproporphyrinogen III. Uroporphyrinogen III <=> Coproporphyrinogen III + 4 CO2 (R03197, EC 4.1.1.37). Catalysed by uroporphyrinogen decarboxylase: CNX70_00510.
(8) Coproporphyrinogen III <=> Protoporphyrinogen IX. Coproporphyrinogen III + Oxygen <=> Protoporphyrinogen IX + 2 CO2 + 2 H2O (R03220, EC 1.3.3.3). Catalysed by coproporphyrinogen III oxidase: CNX70_24480. Alternatively: Coproporphyrinogen III + 2 S-Adenosyl-L-methionine <=> Protoporphyrinogen IX + 2 CO2 + 2 L-Methionine + 2 5'-Deoxyadenosine (R06895, EC 1.3.98.3). Catalysed by oxygen-independent coproporphyrinogen III oxidase: hemN (CNX70_01165), CNX70_14680.
(9) Protoporphyrinogen IX <=> Protoporphyrin. Protoporphyrinogen IX + 3 Acceptor <=> Protoporphyrin + 3 Reduced acceptor (R12605, EC 1.3.99.-). Catalysed by protoporphyrinogen IX oxidase: CNX70_27035.
(10) Protoporphyrin <=> Heme. Protoporphyrin + Fe2+ <=> Heme + 2 H+ (R00310, EC 4.98.1.1). Catalysed by protoporphyrin/coproporphyrin ferrochelatase: CNX70_26750.

[Histidine biosynthesis, PRPP => histidine (module M00026, complete in this genome)]
(1) 5-Phospho-alpha-D-ribose 1-diphosphate <=> 1-(5-Phospho-D-ribosyl)-ATP. 1-(5-Phospho-D-ribosyl)-ATP + Diphosphate <=> ATP + 5-Phospho-alpha-D-ribose 1-diphosphate (R01071, EC 2.4.2.17). Catalysed by ATP phosphoribosyltransferase: CNX70_00605; ATP phosphoribosyltransferase regulatory subunit: CNX70_21385.
(2) 1-(5-Phospho-D-ribosyl)-ATP <=> Phosphoribosyl-AMP. 1-(5-Phospho-D-ribosyl)-ATP + H2O <=> Phosphoribosyl-AMP + Diphosphate (R04035, EC 3.6.1.31). Catalysed by phosphoribosyl-ATP pyrophosphohydrolase: CNX70_00560.
(3) Phosphoribosyl-AMP <=> 5-(5-Phospho-D-ribosylaminoformimino)-1-(5-phosphoribosyl)-imidazole-4-carboxamide. Phosphoribosyl-AMP + H2O <=> 5-(5-Phospho-D-ribosylaminoformimino)-1-(5-phosphoribosyl)-imidazole-4-carboxamide (R04037, EC 3.5.4.19). Catalysed by phosphoribosyl-AMP cyclohydrolase: CNX70_00565.
(4) 5-(5-Phospho-D-ribosylaminoformimino)-1-(5-phosphoribosyl)-imidazole-4-carboxamide <=> N-(5'-Phospho-D-1'-ribulosylformimino)-5-amino-1-(5''-phospho-D-ribosyl)-4-imidazolecarboxamide (R04640, EC 5.3.1.16). Catalysed by phosphoribosylformimino-5-aminoimidazole carboxamide ribotide isomerase: hisA (CNX70_00575).
(5) N-(5'-Phospho-D-1'-ribulosylformimino)-5-amino-1-(5''-phospho-D-ribosyl)-4-imidazolecarboxamide <=> D-erythro-1-(Imidazol-4-yl)glycerol 3-phosphate. N-(5'-Phospho-D-1'-ribulosylformimino)-5-amino-1-(5''-phospho-D-ribosyl)-4-imidazolecarboxamide + L-Glutamine <=> D-erythro-1-(Imidazol-4-yl)glycerol 3-phosphate + 1-(5'-Phosphoribosyl)-5-amino-4-imidazolecarboxamide + L-Glutamate (R04558, EC 4.3.2.10). Catalysed by imidazole glycerol-phosphate synthase subunit HisF: CNX70_00570; imidazole glycerol-phosphate synthase subunit HisH: CNX70_00580.
(6) D-erythro-1-(Imidazol-4-yl)glycerol 3-phosphate <=> 3-(Imidazol-4-yl)-2-oxopropyl phosphate. D-erythro-1-(Imidazol-4-yl)glycerol 3-phosphate <=> 3-(Imidazol-4-yl)-2-oxopropyl phosphate + H2O (R03457, EC 4.2.1.19). Catalysed by imidazoleglycerol-phosphate dehydratase: CNX70_00585.
(7) 3-(Imidazol-4-yl)-2-oxopropyl phosphate <=> L-Histidinol phosphate. L-Histidinol phosphate + 2-Oxoglutarate <=> 3-(Imidazol-4-yl)-2-oxopropyl phosphate + L-Glutamate (R03243, EC 2.6.1.9). Catalysed by histidinol-phosphate aminotransferase: CNX70_00590, CNX70_08160, CNX70_10640.
(8) L-Histidinol phosphate <=> L-Histidinol. L-Histidinol phosphate + H2O <=> L-Histidinol + Orthophosphate (R03013, EC 3.1.3.15). Catalysed by histidinol-phosphatase: CNX70_26625.
(9) L-Histidinol <=> L-Histidinal. L-Histidinol + NAD+ <=> L-Histidinal + NADH + H+ (R03012, EC 1.1.1.23). Catalysed by histidinol dehydrogenase: hisD (CNX70_00600).
(10) L-Histidinal <=> L-Histidine. L-Histidinal + H2O + NAD+ <=> L-Histidine + NADH + H+ (R01163, EC 1.1.1.23). Catalysed by histidinol dehydrogenase: hisD.

[Glycolysis (Embden-Meyerhof pathway), glucose => pyruvate (module M00001, complete in this genome)]
(1) alpha-D-Glucose <=> alpha-D-Glucose 6-phosphate. ATP + alpha-D-Glucose <=> ADP + alpha-D-Glucose 6-phosphate (R01786, EC 2.7.1.2). Catalysed by glucokinase: CNX70_06640, CNX70_12780.
(2) alpha-D-Glucose 6-phosphate <=> D-Fructose 6-phosphate (R13199, EC 5.3.1.9). Catalysed by glucose-6-phosphate isomerase: CNX70_23075.
(3) D-Fructose 6-phosphate <=> D-Fructose 1,6-bisphosphate. ATP + D-Fructose 6-phosphate <=> ADP + D-Fructose 1,6-bisphosphate (R00756, EC 2.7.1.11). Catalysed by ATP-dependent phosphofructokinase / diphosphate-dependent phosphofructokinase: CNX70_26590.
(4) D-Fructose 1,6-bisphosphate <=> Glycerone phosphate + D-Glyceraldehyde 3-phosphate (R01068, EC 4.1.2.13). Catalysed by fructose-bisphosphate aldolase, class II: CNX70_26470.
(5) Glycerone phosphate <=> D-Glyceraldehyde 3-phosphate. D-Glyceraldehyde 3-phosphate <=> Glycerone phosphate (R01015, EC 5.3.1.1). Catalysed by triosephosphate isomerase (TIM): CNX70_20880.
(6) D-Glyceraldehyde 3-phosphate <=> 3-Phospho-D-glyceroyl phosphate. D-Glyceraldehyde 3-phosphate + Orthophosphate + NAD+ <=> 3-Phospho-D-glyceroyl phosphate + NADH + H+ (R01061, EC 1.2.1.12). Catalysed by glyceraldehyde 3-phosphate dehydrogenase (phosphorylating): gap (CNX70_06550), gap (CNX70_16990).
(7) 3-Phospho-D-glyceroyl phosphate <=> 3-Phospho-D-glycerate. ATP + 3-Phospho-D-glycerate <=> ADP + 3-Phospho-D-glyceroyl phosphate (R01512, EC 2.7.2.3). Catalysed by phosphoglycerate kinase: pgk (CNX70_26480).
(8) 3-Phospho-D-glycerate <=> 2-Phospho-D-glycerate. 2-Phospho-D-glycerate <=> 3-Phospho-D-glycerate (R01518, EC 5.4.2.11). Catalysed by 2,3-bisphosphoglycerate-dependent phosphoglycerate mutase: CNX70_02680; 2,3-bisphosphoglycerate-dependent phosphoglycerate mutase: CNX70_05045.
(9) 2-Phospho-D-glycerate <=> Phosphoenolpyruvate. 2-Phospho-D-glycerate <=> Phosphoenolpyruvate + H2O (R00658, EC 4.2.1.11). Catalysed by enolase 1/2/3: CNX70_22775.
(10) Phosphoenolpyruvate <=> Pyruvate. ATP + Pyruvate <=> ADP + Phosphoenolpyruvate (R00200, EC 2.7.1.40). Catalysed by pyruvate kinase: pyk (CNX70_16985), pyk (CNX70_26475).

[Lysine biosynthesis, succinyl-DAP pathway, aspartate => lysine (module M00016, complete in this genome)]
(1) L-Aspartate <=> 4-Phospho-L-aspartate. ATP + L-Aspartate <=> ADP + 4-Phospho-L-aspartate (R00480, EC 2.7.2.4). Catalysed by aspartate kinase: CNX70_11590.
(2) 4-Phospho-L-aspartate <=> L-Aspartate 4-semialdehyde. L-Aspartate 4-semialdehyde + Orthophosphate + NADP+ <=> 4-Phospho-L-aspartate + NADPH + H+ (R02291, EC 1.2.1.11). Catalysed by aspartate-semialdehyde dehydrogenase: asd (CNX70_22370).
(3) L-Aspartate 4-semialdehyde <=> (2S,4S)-4-Hydroxy-2,3,4,5-tetrahydrodipicolinate. L-Aspartate 4-semialdehyde + Pyruvate <=> (2S,4S)-4-Hydroxy-2,3,4,5-tetrahydrodipicolinate + H2O (R10147, EC 4.3.3.7). Catalysed by 4-hydroxy-tetrahydrodipicolinate synthase: CNX70_22710, dapA (CNX70_25690).
